Lysine biosynthesis in Pseudomonas putida KT2440
Subsystem of RA12 (SystemsBioinformatics/pub-data), a genome-scale metabolic model of Pseudomonas putida KT2440. It holds 15 reactions and 19 genes.

- ATP + L-Aspartate <=> ADP + 4-Phospho-L-aspartate in the system. ATP:L-aspartate 4-phosphotransferase (EC 2.7.2.4), encoded by PP_4473. Included by getKEGGModelFromOrganism (without HMMs)
- NADP+ + Orthophosphate + L-Aspartate 4-semialdehyde <=> NADPH + H+ + 4-Phospho-L-aspartate in the system. L-Aspartate-4-semialdehyde:NADP+ oxidoreductase (phosphorylating) (EC 1.2.1.11), encoded by PP_1989. Included by getKEGGModelFromOrganism (without HMMs)
- NAD+ + L-Homoserine <=> NADH + H+ + L-Aspartate 4-semialdehyde in the system. L-Homoserine:NAD+ oxidoreductase (EC 1.1.1.3), encoded by PP_0664 or PP_1470. Included by getKEGGModelFromOrganism (without HMMs)
- NADP+ + L-Homoserine <=> NADPH + H+ + L-Aspartate 4-semialdehyde in the system. L-homoserine:NADP+ oxidoreductase (EC 1.1.1.3), encoded by PP_0664 or PP_1470. Included by getKEGGModelFromOrganism (without HMMs)
- Pyruvate + L-Aspartate 4-semialdehyde <=> H2O + (2S,4S)-4-Hydroxy-2,3,4,5-tetrahydrodipicolinate in the system. L-aspartate-4-semialdehyde hydro-lyase [adding pyruvate and cyclizing; (2S,4S)-4-hydroxy-2,3,4,5-tetrahydrodipicolinate-forming] (EC 4.3.3.7), encoded by PP_1237 or PP_2036 or PP_2639. Included by getKEGGModelFromOrganism (without HMMs)
- H2O + NAD+ + 2,3,4,5-Tetrahydrodipicolinate <=> NADH + H+ + (2S,4S)-4-Hydroxy-2,3,4,5-tetrahydrodipicolinate in the system. 2,3,4,5-tetrahydrodipicolinate:NAD+ 4-oxidoreductase (EC 1.17.1.8), encoded by PP_4725. Included by getKEGGModelFromOrganism (without HMMs)
- H2O + NADP+ + 2,3,4,5-Tetrahydrodipicolinate <=> NADPH + H+ + (2S,4S)-4-Hydroxy-2,3,4,5-tetrahydrodipicolinate in the system. 2,3,4,5-tetrahydrodipicolinate:NADP+ 4-oxidoreductase (EC 1.17.1.8), encoded by PP_4725. Included by getKEGGModelFromOrganism (without HMMs)
- H2O + N-Succinyl-LL-2,6-diaminoheptanedioate <=> Succinate + LL-2,6-Diaminoheptanedioate in the system. N-Succinyl-LL-2,6-diaminoheptanedioate amidohydrolase (EC 3.5.1.18), encoded by PP_1525. Included by getKEGGModelFromOrganism (without HMMs)
- LL-2,6-Diaminoheptanedioate <=> meso-2,6-Diaminoheptanedioate in the system. LL-2,6-Diaminoheptanedioate 2-epimerase (EC 5.1.1.7), encoded by PP_3790 or PP_5228. Included by getKEGGModelFromOrganism (without HMMs)
- meso-2,6-Diaminoheptanedioate <=> CO2 + L-Lysine in the system. meso-2,6-diaminoheptanedioate carboxy-lyase (L-lysine-forming) (EC 4.1.1.20), encoded by PP_2077 or PP_5227. Included by getKEGGModelFromOrganism (without HMMs)
- ATP + meso-2,6-Diaminoheptanedioate + UDP-N-acetylmuramoyl-L-alanyl-D-glutamate => ADP + Orthophosphate + UDP-N-acetylmuramoyl-L-alanyl-gamma-D-glutamyl-meso-2,6-diaminopimelate in the system. UDP-N-acetylmuramoyl-L-alanyl-D-glutamate:(L)-meso-2,6-diaminoheptanedioate gamma-ligase (ADP-forming); (EC 6.3.2.13), encoded by PP_1332. Included by getKEGGModelFromOrganism (without HMMs)
- ATP + D-Alanyl-D-alanine + UDP-N-acetylmuramoyl-L-alanyl-gamma-D-glutamyl-meso-2,6-diaminopimelate => ADP + Orthophosphate + UDP-N-acetylmuramoyl-L-alanyl-D-glutamyl-6-carboxy-L-lysyl-D-alanyl-D-alanine in the system. UDP-N-acetylmuramoyl-L-alanyl-D-glutamyl-meso-2,6-diaminoheptanedioate:D-alanyl-D-alanine ligase(ADP-forming) (EC 6.3.2.10), encoded by PP_1333. Included by getKEGGModelFromOrganism (without HMMs)
- 2-Oxoglutarate + LL-2,6-Diaminoheptanedioate <=> H2O + L-Glutamate + 2,3,4,5-Tetrahydrodipicolinate in the system. LL-2,6-diaminoheptanedioate:2-oxoglutarate aminotransferase (EC 2.6.1.83), encoded by PP_3786. Included by getKEGGModelFromOrganism (without HMMs)
- 2-Oxoglutarate + N-Succinyl-LL-2,6-diaminoheptanedioate <=> L-Glutamate + N-Succinyl-2-L-amino-6-oxoheptanedioate in the system. N-Succinyl-L-2,6-diaminoheptanedioate:2-oxoglutarate amino-transferase (EC 2.6.1.17), encoded by PP_0372 or PP_1588. Included by getKEGGModelFromOrganism (without HMMs)
- H2O + Succinyl-CoA + 2,3,4,5-Tetrahydrodipicolinate <=> CoA + N-Succinyl-2-L-amino-6-oxoheptanedioate in the system. Succinyl-CoA:2,3,4,5-tetrahydropyridine-2,6-dicarboxylate N-succinyltransferase (EC 2.3.1.117), encoded by PP_1530. Included by getKEGGModelFromOrganism (without HMMs)

Genes: PP_2077, PP_5227, PP_4473, PP_0664, PP_1470, PP_1989, PP_1525, PP_3790, PP_5228, PP_1332, PP_4725, PP_1530, PP_0372, PP_1588, PP_1333, PP_3786, PP_1237, PP_2036, PP_2639